A KEGG organism pathway
Organism: Novosphingobium sp. Gsoil 351 (Prokaryotes > Bacteria > Alphaproteobacteria > Novosphingobium)
Derived from the reference map by orthology, which does not show that the pathway is active here.
Only part of this genome's gene assignments is listed here.

Reactions:
sn-Glycerol 3-phosphate => 1-Acyl-sn-glycerol 3-phosphate. sn-Glycerol 3-phosphate + Acyl-CoA <=> 1-Acyl-sn-glycerol 3-phosphate + CoA (R00851, EC 2.3.1.15). Catalysed by glycerol-3-phosphate O-acyltransferase: GKE62_03060.
1-Acyl-sn-glycerol 3-phosphate => Phosphatidate. Phosphatidate + CoA <=> 1-Acyl-sn-glycerol 3-phosphate + Acyl-CoA (R02241, EC 2.3.1.51). Catalysed by 1-acyl-sn-glycerol-3-phosphate acyltransferase: GKE62_11320.
1,2-Diacyl-sn-glycerol => Triacylglycerol. Triacylglycerol + CoA <=> 1,2-Diacyl-sn-glycerol + Acyl-CoA (R02251, EC 2.3.1.20). Catalysed by wax synthase / diacylglycerol O-acyltransferase: GKE62_00470, GKE62_06220, GKE62_06300, GKE62_06315.
1-Acylglycerol => Glycerol. 1-Acylglycerol + H2O <=> Glycerol + Fatty acid (R01351, EC 3.1.1.23). Catalysed by acylglycerol lipase: GKE62_03055.
Glycerol => sn-Glycerol 3-phosphate. ATP + Glycerol <=> ADP + sn-Glycerol 3-phosphate (R00847, EC 2.7.1.30). Catalysed by glycerol kinase: glpK (GKE62_08125).
Acyl phosphate + sn-Glycerol 3-phosphate => 1-Acyl-sn-glycerol 3-phosphate. Acyl phosphate + sn-Glycerol 3-phosphate <=> 1-Acyl-sn-glycerol 3-phosphate + Orthophosphate (R12241, EC 2.3.1.275). Catalysed by acyl phosphate:glycerol-3-phosphate acyltransferase: plsY (GKE62_16890).
D-Glyceraldehyde <=> D-Glycerate. D-Glyceraldehyde + NAD+ + H2O <=> D-Glycerate + NADH + H+ (R01752, EC 1.2.1.3). Catalysed by aldehyde dehydrogenase (NAD+): GKE62_01785, GKE62_06350, GKE62_08685, GKE62_13165, GKE62_14015.
Glycerol <=> D-Glyceraldehyde. Glycerol + NADP+ <=> D-Glyceraldehyde + NADPH + H+ (R01041, EC 1.1.1.2). Catalysed by alcohol dehydrogenase (NADP+): GKE62_12905.
Acyl-[acyl-carrier protein] => Acyl phosphate. Acyl-[acyl-carrier protein] + Orthophosphate <=> Acyl phosphate + Acyl-carrier protein (R12240, EC 2.3.1.274). Catalysed by phosphate acyltransferase: plsX (GKE62_16985).

The pathway described above: Glycerolipid metabolism - Novosphingobium sp. Gsoil 351
KEGG pathway nog00561
Class: Metabolism > Lipid metabolism
